outputB (diCenzo-GC/Tn-Core): D-Glutamine and D-glutamate metabolism
Organism: an organism or community that the file does not name
3 reactions and 3 genes.
The model file names no subsystems; reactions are grouped by the subsystem or pathway that their identifiers have in BiGG, VMH, KEGG or MetaCyc, so a group may be only a fragment of its pathway.

1. L-Glutamate racemase, EC 5.1.1.3
   L-Glutamate <-> D-Glutamate  (cytosol)
   Genes: smc00483

2. UDP-N-acetylmuramoyl-L-alanine:D-glutamate ligase(ADP-forming), EC 6.3.2.9
   ATP + D-Glutamate + UDP-N-acetylmuramoyl-L-alanine -> H+ + ADP + Phosphate + UDP-N-acetylmuramoyl-L-alanyl-D-glutamate  (cytosol)
   Genes: smc01864

3. UDP-N-acetylmuramate:L-alanine ligase (ADP-forming), EC 6.3.2.8
   ATP + L-Alanine + UDP-MurNAc -> H+ + ADP + Phosphate + UDP-N-acetylmuramoyl-L-alanine  (cytosol)
   Genes: smc01867